beta-Lactam resistance - Colwellia sp. Arc7-635
KEGG pathway cov01501
Organism: Colwellia sp. Arc7-635 (Prokaryotes > Bacteria > other Gammaproteobacteria > Colwellia)
Derived from the reference map by orthology, which does not show that the pathway is active here.
Class: Human Diseases > Drug resistance: antimicrobial

The beta-lactam antibiotics are the most widely used group of antibiotics, which exert their effect by interfering with the structural crosslinking of peptidoglycans in bacterial cell walls. Over the past decades, a rapid increase in the number of beta-lactam-resistant clinical isolates is observed. Bacterial resistance to beta-lactam antibiotics can be achieved by any of the following strategies: producing inactivating enzymes called beta-lactamases, altering the beta-lactam targets of penicillin-binding proteins (PBPs), reducing transport of beta-lactams into the periplasmic space via changes in porins, and using the mechanisms for exclusion of beta-lactams by way of efflux pumps. Resistance may result from intrinsic properties of organisms, through gene mutations, and through plasmid- and transposon-specified genes.

[Interactions and regulation (reference wiring, genes placed by orthology)]
- Colistin (INN)/Polymyxin B (INN) indirectly activates EKO29_03700 [parS].
- EKO29_03700 [parS] activates EKO29_17765 [parR] by phosphorylation.
- EKO29_06045 [nagZ] indirectly inhibits EKO29_16185 [blaI]/EKO29_01795 [blaI].
- EKO29_14475 [ampC] inhibits beta-Lactam antibiotics.
- beta-Lactam antibiotics inhibits EKO29_01140 [mrcA], mrdA, EKO29_18030 [ftsI] and the complex of EKO29_19520 [acrB]/EKO29_17185 [acrB] + EKO29_19515 [acrA]/EKO29_17190 [acrA] + tolC/EKO29_10880 [oprM]/EKO29_19525 [oprM].
- beta-Lactam antibiotics indirectly activates EKO29_15130 [ampG].
- beta-Lactam antibiotics activates EKO29_16190 [blaR1]/EKO29_01790 [blaR1].
- EKO29_16190 [blaR1]/EKO29_01790 [blaR1] inhibits EKO29_16185 [blaI]/EKO29_01795 [blaI].
- EKO29_15130 [ampG] indirectly activates EKO29_06045 [nagZ].

[Genes]
- EKO29_15130: MFS transporter [K08218]
- EKO29_06045: beta-N-acetylhexosaminidase [K01207; EC 3.2.1.52]
- EKO29_14475: class A beta-lactamase-related serine hydrolase [K01467; EC 3.5.2.6]
- EKO29_16190: M56 family peptidase [K02172]
- EKO29_01790: TonB family protein [K02172]
- EKO29_16185: BlaI/MecI/CopY family transcriptional regulator [K02171]
- EKO29_01795: BlaI/MecI/CopY family transcriptional regulator [K02171]
- EKO29_03700: two-component sensor histidine kinase [K18072; EC 2.7.13.3]
- EKO29_17765: response regulator transcription factor [K18073]
- EKO29_19515: efflux RND transporter periplasmic adaptor subunit [K03585]
- EKO29_17190: efflux RND transporter periplasmic adaptor subunit [K03585]
- EKO29_19520: efflux RND transporter permease subunit [K18138]
- EKO29_17185: efflux RND transporter permease subunit [K18138]
- EKO29_10880: efflux transporter outer membrane subunit [K18139]
- EKO29_19525: efflux transporter outer membrane subunit [K18139]
- tolC (EKO29_15255): outer membrane channel protein TolC [K12340]
- EKO29_01140: penicillin-binding protein 1A [K05366; EC 2.4.99.28, 3.4.16.4]
- mrdA (EKO29_16325): penicillin-binding protein 2 [K05515; EC 3.4.16.4]
- EKO29_18030: peptidoglycan glycosyltransferase FtsI [K03587; EC 3.4.16.4]
